Glycolysis / Gluconeogenesis in Komagataella pastoris
Subsystem of Pichia pastoris (Fxe/biomodels), a genome-scale metabolic model of Komagataella pastoris. It holds 13 reactions.

reaction | equation | compartment | EC | gene rule | PMID
ATP:alpha-D-glucose 6-phosphotransferase | ATP [cytoplasm] + alpha-D-Glucose [extracellular] => ADP [cytoplasm] + alpha-D-Glucose 6-phosphate [cytoplasm] | several | - | - | -
D-Glucose-6-phosphate phosphohydrolase | alpha-D-Glucose 6-phosphate + H2O => alpha-D-Glucose + Orthophosphate | cytoplasm | - | - | -
D-Glucose 1-epimerase | alpha-D-Glucose <=> beta-D-Glucose | cytoplasm | - | - | -
beta-D-Glucose 6-phosphate ketol-isomerase | alpha-D-Glucose 6-phosphate <=> beta-D-Fructose 6-phosphate | cytoplasm | - | - | -
ATP:D-fructose-6-phosphate 1-phosphotransferase | ATP + beta-D-Fructose 6-phosphate => ADP + beta-D-Fructose 1,6-bisphosphate | cytoplasm | - | - | -
beta-D-Fructose 1,6-bisphosphate 1-phosphohydrolase | H2O + beta-D-Fructose 1,6-bisphosphate => Orthophosphate + beta-D-Fructose 6-phosphate | cytoplasm | - | - | -
beta-D-fructose-1,6-bisphosphate D-glyceraldehyde-3-phosphate-lyase | beta-D-Fructose 1,6-bisphosphate <=> Glycerone phosphate + D-Glyceraldehyde 3-phosphate | cytoplasm | - | - | -
D-glyceraldehyde-3-phosphate aldose-ketose-isomerase | D-Glyceraldehyde 3-phosphate <=> Glycerone phosphate | cytoplasm | - | - | -
D-glyceraldehyde-3-phosphate:NAD+ oxidoreductase (phosphorylating) | Orthophosphate + D-Glyceraldehyde 3-phosphate + NAD+ <=> 3-Phospho-D-glyceroyl phosphate + NADH + H+ | cytoplasm | - | - | -
ATP:3-phospho-D-glycerate 1-phosphotransferase | ATP + 3-Phospho-D-glycerate <=> ADP + 3-Phospho-D-glyceroyl phosphate | cytoplasm | - | - | -
2-phospho-D-glycerate hydro-lyase (phosphoenolpyruvate-forming) | 2-Phospho-D-glycerate <=> H2O + Phosphoenolpyruvate | cytoplasm | - | - | -
ATP:pyruvate 2-O-phosphotransferase | ADP + Phosphoenolpyruvate => ATP + Pyruvate | cytoplasm | - | - | -
2-Phospho-D-glycerate 2,3-phosphomutase | 2-Phospho-D-glycerate <=> 3-Phospho-D-glycerate | cytoplasm | - | - | -